modelKMX_HSA (edkerk/pcSecYeastSpecies): Transport (part 9 of 101)
Organism: an organism or community that the file does not name
21474 reactions and 269 genes.
The model file names no subsystems; reactions are grouped by the subsystem or pathway that their identifiers have in BiGG, VMH, KEGG or MetaCyc, so a group may be only a fragment of its pathway.

- 3 H2O[endoplasmic reticulum] + KLMA_30485_GPI_G6_OG_M1_G2M9 [endoplasmic reticulum] → 3 D-glucose[endoplasmic reticulum] + KLMA_30485_GPI_G6_OG_M1_G1M9 [endoplasmic reticulum]. KLMA_30485_GPI_G6_OG_M1_ERNG_FLII_NG_Rot2p_complex ER Glycan trimming II, no gene assigned.
- 3 H2O[endoplasmic reticulum] + KLMA_30485_GPI_G6_OG_M1_G1M9 [endoplasmic reticulum] → 3 D-glucose[endoplasmic reticulum] + KLMA_30485_GPI_G6_OG_M1_M9 [endoplasmic reticulum]. KLMA_30485_GPI_G6_OG_M1_ERNG_FLIII_NG_Rot2p_complex ER Glycan trimming III, no gene assigned.
- 3 H2O[endoplasmic reticulum] + KLMA_30485_GPI_G6_OG_M1_M9 [endoplasmic reticulum] → 3 D-mannose [endoplasmic reticulum] + KLMA_30485_GPI_G6_OG_M1_M8 [endoplasmic reticulum]. KLMA_30485_GPI_G6_OG_M1_ERNG_FLIV_NG_Mns1p_complex ER demanosylation I, no gene assigned.
- H2O[endoplasmic reticulum] + GTP [endoplasmic reticulum] + KLMA_30485_GPI_G6_OG_M1_M8 [endoplasmic reticulum] → H+[endoplasmic reticulum] + GDP [endoplasmic reticulum] + phosphate [endoplasmic reticulum] + KLMA_30485_GPI_G6_OG_M1_M8_GPI_G1_COP [endoplasmic reticulum]. KLMA_30485_GPI_G6_OG_M1_M8_COPII_GPI_ERGL1C_sec_Sec12p_Sar1p_Sec23p_Sec24p_Emp24p_Erp1p_Erp2p_Erv25p_Bos1p_Bet1p_complex Pre budding complex forming for GPI-anchored proteins, no gene assigned.
- KLMA_30485_GPI_G6_OG_M1_M8_GPI_G1_COP [endoplasmic reticulum] → KLMA 30485 GPI G6 OG M1 M8 GPI G2 COP [cytoplasm]. KLMA_30485_GPI_G6_OG_M1_M8_COPII_GPI_ERGLB_Sec13p_Sec31p_Sec16p_Sed4p_Sec5p_Sec17p COPII formation, no gene assigned.
- H2O [cytoplasm] + GTP [cytoplasm] + KLMA 30485 GPI G6 OG M1 M8 GPI G2 COP [cytoplasm] → H+ [cytoplasm] + phosphate [cytoplasm] + GDP [cytoplasm] + KLMA 30485 GPI G6 OG M1 M8[Golgi] [Golgi]. KLMA_30485_GPI_G6_OG_M1_M8_COPII_GPI_ERGLB_Ypt1p_Uso1p_bug1p_Bet3p_Bet5p_Trs20p_Trs23p_Trs31p_Trs33p COPII fusion, no gene assigned.
- 15 H2O[endoplasmic reticulum] + 15 ATP [endoplasmic reticulum] + KLMA_30485_GPI_G6_OG_M1_M9 [endoplasmic reticulum] → 15 H+[endoplasmic reticulum] + 15 phosphate [endoplasmic reticulum] + 15 ADP [endoplasmic reticulum] + KLMA_30485_GPI_G6_OG_M1_M9_misf [endoplasmic reticulum]. KLMA 30485 GPI G6 OG M1 M9 ERAD misfold sec Kar2p complex, no gene assigned.
- 150 H2O[endoplasmic reticulum] + 150 ATP [endoplasmic reticulum] + KLMA_20544_misf2 [endoplasmic reticulum] → 150 H+[endoplasmic reticulum] + 150 phosphate [endoplasmic reticulum] + 150 ADP [endoplasmic reticulum] + KLMA_20544_misfolding_acc [endoplasmic reticulum]. KLMA 20544 cycle accumulation sec acc kar2p complex, no gene assigned.
- H2O[endoplasmic reticulum] + GTP [endoplasmic reticulum] + KLMA_20544 [endoplasmic reticulum] → H+[endoplasmic reticulum] + GDP [endoplasmic reticulum] + phosphate [endoplasmic reticulum] + KLMA_20544_COP_coated [endoplasmic reticulum]. KLMA_20544_COPII_TransM_ERGL1B_sec_Sec12p_Sar1p_Sec23p_Sec24p_Bet1p_Bos1p_complex Pre budding complex forming for soluble proteins, no gene assigned.
- KLMA_20544_COP_coated [endoplasmic reticulum] → KLMA 20544 COP coated [cytoplasm]. KLMA_20544_COPII_common_ERGLA_Sec12p_Sar1p_Sec23p_Sec24p_Erv29p COPII formation, no gene assigned.
- H2O [cytoplasm] + GTP [cytoplasm] + KLMA 20544 COP coated [cytoplasm] → H+ [cytoplasm] + phosphate [cytoplasm] + GDP [cytoplasm] + KLMA_20544[Golgi] [Golgi]. KLMA_20544_COPII_common_ERGLA_Ypt1p_Uso1p_bug1p_Bet3p_Bet5p_Trs20p_Trs23p_Trs31p_Trs33p COPII fusion, no gene assigned.
- H2O[endoplasmic reticulum] + KLMA_20551_G3M9 [endoplasmic reticulum] → D-glucose[endoplasmic reticulum] + KLMA_20551_G2M9 [endoplasmic reticulum]. KLMA_20551_ERNG_FLI_NG_Cwh41p_complex ER Glycan trimming I, no gene assigned.
- H2O[endoplasmic reticulum] + KLMA_20551_G2M9 [endoplasmic reticulum] → D-glucose[endoplasmic reticulum] + KLMA_20551_G1M9 [endoplasmic reticulum]. KLMA_20551_ERNG_FLII_NG_Rot2p_complex ER Glycan trimming II, no gene assigned.
- H2O[endoplasmic reticulum] + KLMA_20551_G1M9 [endoplasmic reticulum] → D-glucose[endoplasmic reticulum] + KLMA_20551_M9 [endoplasmic reticulum]. KLMA_20551_ERNG_FLIII_NG_Rot2p_complex ER Glycan trimming III, no gene assigned.
- H2O[endoplasmic reticulum] + KLMA_20551_M9 [endoplasmic reticulum] → D-mannose [endoplasmic reticulum] + KLMA_20551_M8 [endoplasmic reticulum]. KLMA_20551_ERNG_FLIV_NG_Mns1p_complex ER demanosylation I, no gene assigned.
- H2O[endoplasmic reticulum] + GTP [endoplasmic reticulum] + KLMA_20551_M8 [endoplasmic reticulum] → H+[endoplasmic reticulum] + GDP [endoplasmic reticulum] + phosphate [endoplasmic reticulum] + KLMA_20551_M8_COP_coated [endoplasmic reticulum]. KLMA_20551_M8_COPII_TransM_ERGL1B_sec_Sec12p_Sar1p_Sec23p_Sec24p_Bet1p_Bos1p_complex Pre budding complex forming for soluble proteins, no gene assigned.
- KLMA_20551_M8_COP_coated [endoplasmic reticulum] → KLMA 20551 M8 COP coated [cytoplasm]. KLMA_20551_M8_COPII_common_ERGLA_Sec12p_Sar1p_Sec23p_Sec24p_Erv29p COPII formation, no gene assigned.
- H2O [cytoplasm] + GTP [cytoplasm] + KLMA 20551 M8 COP coated [cytoplasm] → H+ [cytoplasm] + phosphate [cytoplasm] + GDP [cytoplasm] + KLMA 20551 M8[Golgi] [Golgi]. KLMA_20551_M8_COPII_common_ERGLA_Ypt1p_Uso1p_bug1p_Bet3p_Bet5p_Trs20p_Trs23p_Trs31p_Trs33p COPII fusion, no gene assigned.
- 13 H2O[endoplasmic reticulum] + 13 ATP [endoplasmic reticulum] + KLMA_20551_M9 [endoplasmic reticulum] → 13 H+[endoplasmic reticulum] + 13 phosphate [endoplasmic reticulum] + 13 ADP [endoplasmic reticulum] + KLMA_20551_M9_misf [endoplasmic reticulum]. KLMA 20551 M9 ERAD misfold sec Kar2p complex, no gene assigned.
- H2O[endoplasmic reticulum] + KLMA_20551_M9_misf_G1 [endoplasmic reticulum] → D-mannose [endoplasmic reticulum] + KLMA_20551_M9_misf_G2 [endoplasmic reticulum]. KLMA_20551_M9_ER demanosylation_s_ERAD3A_sec_Mns1p_complex, no gene assigned.
- H2O[endoplasmic reticulum] + KLMA_20551_M9_misf_G2 [endoplasmic reticulum] → D-mannose [endoplasmic reticulum] + KLMA_20551_M9_misf_G3 [endoplasmic reticulum]. KLMA_20551_M9_ERNG_FL_NG_Htm1p_Pdi1P complex ER demanosylation, no gene assigned.
- 130 H2O[endoplasmic reticulum] + 130 ATP [endoplasmic reticulum] + KLMA_20551_M9_misf2 [endoplasmic reticulum] → 130 H+[endoplasmic reticulum] + 130 phosphate [endoplasmic reticulum] + 130 ADP [endoplasmic reticulum] + KLMA_20551_M9_misfolding_acc [endoplasmic reticulum]. KLMA 20551 M9 cycle accumulation sec acc kar2p complex, no gene assigned.
- 15 H2O[endoplasmic reticulum] + 15 ATP [endoplasmic reticulum] + KLMA_20580 [endoplasmic reticulum] → 15 H+[endoplasmic reticulum] + 15 phosphate [endoplasmic reticulum] + 15 ADP [endoplasmic reticulum] + KLMA_20580_misf [endoplasmic reticulum]. KLMA 20580 ERAD misfold sec Kar2p complex, no gene assigned.
- 150 H2O[endoplasmic reticulum] + 150 ATP [endoplasmic reticulum] + KLMA_20580_misf2 [endoplasmic reticulum] → 150 H+[endoplasmic reticulum] + 150 phosphate [endoplasmic reticulum] + 150 ADP [endoplasmic reticulum] + KLMA_20580_misfolding_acc [endoplasmic reticulum]. KLMA 20580 cycle accumulation sec acc kar2p complex, no gene assigned.
- H2O[endoplasmic reticulum] + GTP [endoplasmic reticulum] + KLMA_20580 [endoplasmic reticulum] → H+[endoplasmic reticulum] + GDP [endoplasmic reticulum] + phosphate [endoplasmic reticulum] + KLMA_20580_COP_coated [endoplasmic reticulum]. KLMA_20580_COPII_TransM_ERGL1B_sec_Sec12p_Sar1p_Sec23p_Sec24p_Bet1p_Bos1p_complex Pre budding complex forming for soluble proteins, no gene assigned.
- KLMA_20580_COP_coated [endoplasmic reticulum] → KLMA 20580 COP coated [cytoplasm]. KLMA_20580_COPII_common_ERGLA_Sec12p_Sar1p_Sec23p_Sec24p_Erv29p COPII formation, no gene assigned.
- H2O [cytoplasm] + GTP [cytoplasm] + KLMA 20580 COP coated [cytoplasm] → H+ [cytoplasm] + phosphate [cytoplasm] + GDP [cytoplasm] + KLMA_20580[Golgi] [Golgi]. KLMA_20580_COPII_common_ERGLA_Ypt1p_Uso1p_bug1p_Bet3p_Bet5p_Trs20p_Trs23p_Trs31p_Trs33p COPII fusion, no gene assigned.
- 8 H2O[endoplasmic reticulum] + 8 ATP [endoplasmic reticulum] + KLMA_20586 [endoplasmic reticulum] → 8 H+[endoplasmic reticulum] + 8 phosphate [endoplasmic reticulum] + 8 ADP [endoplasmic reticulum] + KLMA_20586_misf [endoplasmic reticulum]. KLMA 20586 ERAD misfold sec Kar2p complex, no gene assigned.
- 80 H2O[endoplasmic reticulum] + 80 ATP [endoplasmic reticulum] + KLMA_20586_misf2 [endoplasmic reticulum] → 80 H+[endoplasmic reticulum] + 80 phosphate [endoplasmic reticulum] + 80 ADP [endoplasmic reticulum] + KLMA_20586_misfolding_acc [endoplasmic reticulum]. KLMA 20586 cycle accumulation sec acc kar2p complex, no gene assigned.
- H2O[endoplasmic reticulum] + GTP [endoplasmic reticulum] + KLMA_20586 [endoplasmic reticulum] → H+[endoplasmic reticulum] + GDP [endoplasmic reticulum] + phosphate [endoplasmic reticulum] + KLMA_20586_COP_coated [endoplasmic reticulum]. KLMA_20586_COPII_TransM_ERGL1B_sec_Sec12p_Sar1p_Sec23p_Sec24p_Bet1p_Bos1p_complex Pre budding complex forming for soluble proteins, no gene assigned.
- KLMA_20586_COP_coated [endoplasmic reticulum] → KLMA 20586 COP coated [cytoplasm]. KLMA_20586_COPII_common_ERGLA_Sec12p_Sar1p_Sec23p_Sec24p_Erv29p COPII formation, no gene assigned.
- H2O [cytoplasm] + GTP [cytoplasm] + KLMA 20586 COP coated [cytoplasm] → H+ [cytoplasm] + phosphate [cytoplasm] + GDP [cytoplasm] + KLMA_20586[Golgi] [Golgi]. KLMA_20586_COPII_common_ERGLA_Ypt1p_Uso1p_bug1p_Bet3p_Bet5p_Trs20p_Trs23p_Trs31p_Trs33p COPII fusion, no gene assigned.
- 7 H2O[endoplasmic reticulum] + 7 ATP [endoplasmic reticulum] + KLMA_20587 [endoplasmic reticulum] → 7 H+[endoplasmic reticulum] + 7 phosphate [endoplasmic reticulum] + 7 ADP [endoplasmic reticulum] + KLMA_20587_misf [endoplasmic reticulum]. KLMA 20587 ERAD misfold sec Kar2p complex, no gene assigned.
- 70 H2O[endoplasmic reticulum] + 70 ATP [endoplasmic reticulum] + KLMA_20587_misf2 [endoplasmic reticulum] → 70 H+[endoplasmic reticulum] + 70 phosphate [endoplasmic reticulum] + 70 ADP [endoplasmic reticulum] + KLMA_20587_misfolding_acc [endoplasmic reticulum]. KLMA 20587 cycle accumulation sec acc kar2p complex, no gene assigned.
- H2O[endoplasmic reticulum] + GTP [endoplasmic reticulum] + KLMA_20587 [endoplasmic reticulum] → H+[endoplasmic reticulum] + GDP [endoplasmic reticulum] + phosphate [endoplasmic reticulum] + KLMA_20587_COP_coated [endoplasmic reticulum]. KLMA_20587_COPII_TransM_ERGL1B_sec_Sec12p_Sar1p_Sec23p_Sec24p_Bet1p_Bos1p_complex Pre budding complex forming for soluble proteins, no gene assigned.
- KLMA_20587_COP_coated [endoplasmic reticulum] → KLMA 20587 COP coated [cytoplasm]. KLMA_20587_COPII_common_ERGLA_Sec12p_Sar1p_Sec23p_Sec24p_Erv29p COPII formation, no gene assigned.
- H2O [cytoplasm] + GTP [cytoplasm] + KLMA 20587 COP coated [cytoplasm] → H+ [cytoplasm] + phosphate [cytoplasm] + GDP [cytoplasm] + KLMA_20587[Golgi] [Golgi]. KLMA_20587_COPII_common_ERGLA_Ypt1p_Uso1p_bug1p_Bet3p_Bet5p_Trs20p_Trs23p_Trs31p_Trs33p COPII fusion, no gene assigned.
- 9 H2O[endoplasmic reticulum] + 9 ATP [endoplasmic reticulum] + KLMA_20592 [endoplasmic reticulum] → 9 H+[endoplasmic reticulum] + 9 phosphate [endoplasmic reticulum] + 9 ADP [endoplasmic reticulum] + KLMA_20592_misf [endoplasmic reticulum]. KLMA 20592 ERAD misfold sec Kar2p complex, no gene assigned.
- 90 H2O[endoplasmic reticulum] + 90 ATP [endoplasmic reticulum] + KLMA_20592_misf2 [endoplasmic reticulum] → 90 H+[endoplasmic reticulum] + 90 phosphate [endoplasmic reticulum] + 90 ADP [endoplasmic reticulum] + KLMA_20592_misfolding_acc [endoplasmic reticulum]. KLMA 20592 cycle accumulation sec acc kar2p complex, no gene assigned.
- H2O[endoplasmic reticulum] + GTP [endoplasmic reticulum] + KLMA_20592 [endoplasmic reticulum] → H+[endoplasmic reticulum] + GDP [endoplasmic reticulum] + phosphate [endoplasmic reticulum] + KLMA_20592_COP_coated [endoplasmic reticulum]. KLMA_20592_COPII_TransM_ERGL1B_sec_Sec12p_Sar1p_Sec23p_Sec24p_Bet1p_Bos1p_complex Pre budding complex forming for soluble proteins, no gene assigned.
- KLMA_20592_COP_coated [endoplasmic reticulum] → KLMA 20592 COP coated [cytoplasm]. KLMA_20592_COPII_common_ERGLA_Sec12p_Sar1p_Sec23p_Sec24p_Erv29p COPII formation, no gene assigned.
- H2O [cytoplasm] + GTP [cytoplasm] + KLMA 20592 COP coated [cytoplasm] → H+ [cytoplasm] + phosphate [cytoplasm] + GDP [cytoplasm] + KLMA_20592[Golgi] [Golgi]. KLMA_20592_COPII_common_ERGLA_Ypt1p_Uso1p_bug1p_Bet3p_Bet5p_Trs20p_Trs23p_Trs31p_Trs33p COPII fusion, no gene assigned.
- 2 H2O[endoplasmic reticulum] + KLMA_20600_G3M9 [endoplasmic reticulum] → 2 D-glucose[endoplasmic reticulum] + KLMA_20600_G2M9 [endoplasmic reticulum]. KLMA_20600_ERNG_FLI_NG_Cwh41p_complex ER Glycan trimming I, no gene assigned.
- 2 H2O[endoplasmic reticulum] + KLMA_20600_G2M9 [endoplasmic reticulum] → 2 D-glucose[endoplasmic reticulum] + KLMA_20600_G1M9 [endoplasmic reticulum]. KLMA_20600_ERNG_FLII_NG_Rot2p_complex ER Glycan trimming II, no gene assigned.
- 2 H2O[endoplasmic reticulum] + KLMA_20600_G1M9 [endoplasmic reticulum] → 2 D-glucose[endoplasmic reticulum] + KLMA_20600_M9 [endoplasmic reticulum]. KLMA_20600_ERNG_FLIII_NG_Rot2p_complex ER Glycan trimming III, no gene assigned.
- 2 H2O[endoplasmic reticulum] + KLMA_20600_M9 [endoplasmic reticulum] → 2 D-mannose [endoplasmic reticulum] + KLMA_20600_M8 [endoplasmic reticulum]. KLMA_20600_ERNG_FLIV_NG_Mns1p_complex ER demanosylation I, no gene assigned.
- H2O[endoplasmic reticulum] + GTP [endoplasmic reticulum] + KLMA_20600_M8 [endoplasmic reticulum] → H+[endoplasmic reticulum] + GDP [endoplasmic reticulum] + phosphate [endoplasmic reticulum] + KLMA_20600_M8_COP_coated [endoplasmic reticulum]. KLMA_20600_M8_COPII_TransM_ERGL1B_sec_Sec12p_Sar1p_Sec23p_Sec24p_Bet1p_Bos1p_complex Pre budding complex forming for soluble proteins, no gene assigned.
- KLMA_20600_M8_COP_coated [endoplasmic reticulum] → KLMA 20600 M8 COP coated [cytoplasm]. KLMA_20600_M8_COPII_common_ERGLA_Sec12p_Sar1p_Sec23p_Sec24p_Erv29p COPII formation, no gene assigned.
- H2O [cytoplasm] + GTP [cytoplasm] + KLMA 20600 M8 COP coated [cytoplasm] → H+ [cytoplasm] + phosphate [cytoplasm] + GDP [cytoplasm] + KLMA 20600 M8[Golgi] [Golgi]. KLMA_20600_M8_COPII_common_ERGLA_Ypt1p_Uso1p_bug1p_Bet3p_Bet5p_Trs20p_Trs23p_Trs31p_Trs33p COPII fusion, no gene assigned.
- 14 H2O[endoplasmic reticulum] + 14 ATP [endoplasmic reticulum] + KLMA_20600_M9 [endoplasmic reticulum] → 14 H+[endoplasmic reticulum] + 14 phosphate [endoplasmic reticulum] + 14 ADP [endoplasmic reticulum] + KLMA_20600_M9_misf [endoplasmic reticulum]. KLMA 20600 M9 ERAD misfold sec Kar2p complex, no gene assigned.
- 2 H2O[endoplasmic reticulum] + KLMA_20600_M9_misf_G1 [endoplasmic reticulum] → 2 D-mannose [endoplasmic reticulum] + KLMA_20600_M9_misf_G2 [endoplasmic reticulum]. KLMA_20600_M9_ER demanosylation_s_ERAD3A_sec_Mns1p_complex, no gene assigned.
- 2 H2O[endoplasmic reticulum] + KLMA_20600_M9_misf_G2 [endoplasmic reticulum] → 2 D-mannose [endoplasmic reticulum] + KLMA_20600_M9_misf_G3 [endoplasmic reticulum]. KLMA_20600_M9_ERNG_FL_NG_Htm1p_Pdi1P complex ER demanosylation, no gene assigned.
- 140 H2O[endoplasmic reticulum] + 140 ATP [endoplasmic reticulum] + KLMA_20600_M9_misf2 [endoplasmic reticulum] → 140 H+[endoplasmic reticulum] + 140 phosphate [endoplasmic reticulum] + 140 ADP [endoplasmic reticulum] + KLMA_20600_M9_misfolding_acc [endoplasmic reticulum]. KLMA 20600 M9 cycle accumulation sec acc kar2p complex, no gene assigned.
- 2 H2O[endoplasmic reticulum] + KLMA_20612_OG_M1_G3M9 [endoplasmic reticulum] → 2 D-glucose[endoplasmic reticulum] + KLMA_20612_OG_M1_G2M9 [endoplasmic reticulum]. KLMA_20612_OG_M1_ERNG_FLI_NG_Cwh41p_complex ER Glycan trimming I, no gene assigned.
- 2 H2O[endoplasmic reticulum] + KLMA_20612_OG_M1_G2M9 [endoplasmic reticulum] → 2 D-glucose[endoplasmic reticulum] + KLMA_20612_OG_M1_G1M9 [endoplasmic reticulum]. KLMA_20612_OG_M1_ERNG_FLII_NG_Rot2p_complex ER Glycan trimming II, no gene assigned.
- 2 H2O[endoplasmic reticulum] + KLMA_20612_OG_M1_G1M9 [endoplasmic reticulum] → 2 D-glucose[endoplasmic reticulum] + KLMA_20612_OG_M1_M9 [endoplasmic reticulum]. KLMA_20612_OG_M1_ERNG_FLIII_NG_Rot2p_complex ER Glycan trimming III, no gene assigned.
- 2 H2O[endoplasmic reticulum] + KLMA_20612_OG_M1_M9 [endoplasmic reticulum] → 2 D-mannose [endoplasmic reticulum] + KLMA_20612_OG_M1_M8 [endoplasmic reticulum]. KLMA_20612_OG_M1_ERNG_FLIV_NG_Mns1p_complex ER demanosylation I, no gene assigned.
- H2O[endoplasmic reticulum] + GTP [endoplasmic reticulum] + KLMA_20612_OG_M1_M8 [endoplasmic reticulum] → H+[endoplasmic reticulum] + GDP [endoplasmic reticulum] + phosphate [endoplasmic reticulum] + KLMA_20612_OG_M1_M8_COP_coated [endoplasmic reticulum]. KLMA_20612_OG_M1_M8_COPII_TransM_ERGL1B_sec_Sec12p_Sar1p_Sec23p_Sec24p_Bet1p_Bos1p_complex Pre budding complex forming for soluble proteins, no gene assigned.
- KLMA_20612_OG_M1_M8_COP_coated [endoplasmic reticulum] → KLMA 20612 OG M1 M8 COP coated [cytoplasm]. KLMA_20612_OG_M1_M8_COPII_common_ERGLA_Sec12p_Sar1p_Sec23p_Sec24p_Erv29p COPII formation, no gene assigned.
- H2O [cytoplasm] + GTP [cytoplasm] + KLMA 20612 OG M1 M8 COP coated [cytoplasm] → H+ [cytoplasm] + phosphate [cytoplasm] + GDP [cytoplasm] + KLMA 20612 OG M1 M8[Golgi] [Golgi]. KLMA_20612_OG_M1_M8_COPII_common_ERGLA_Ypt1p_Uso1p_bug1p_Bet3p_Bet5p_Trs20p_Trs23p_Trs31p_Trs33p COPII fusion, no gene assigned.
- 12 H2O[endoplasmic reticulum] + 12 ATP [endoplasmic reticulum] + KLMA_20612_OG_M1_M9 [endoplasmic reticulum] → 12 H+[endoplasmic reticulum] + 12 phosphate [endoplasmic reticulum] + 12 ADP [endoplasmic reticulum] + KLMA_20612_OG_M1_M9_misf [endoplasmic reticulum]. KLMA 20612 OG M1 M9 ERAD misfold sec Kar2p complex, no gene assigned.
- 2 H2O[endoplasmic reticulum] + KLMA_20612_OG_M1_M9_misf_G1 [endoplasmic reticulum] → 2 D-mannose [endoplasmic reticulum] + KLMA_20612_OG_M1_M9_misf_G2 [endoplasmic reticulum]. KLMA_20612_OG_M1_M9_ER demanosylation_s_ERAD3A_sec_Mns1p_complex, no gene assigned.
- 2 H2O[endoplasmic reticulum] + KLMA_20612_OG_M1_M9_misf_G2 [endoplasmic reticulum] → 2 D-mannose [endoplasmic reticulum] + KLMA_20612_OG_M1_M9_misf_G3 [endoplasmic reticulum]. KLMA_20612_OG_M1_M9_ERNG_FL_NG_Htm1p_Pdi1P complex ER demanosylation, no gene assigned.
- 120 H2O[endoplasmic reticulum] + 120 ATP [endoplasmic reticulum] + KLMA_20612_OG_M1_M9_misf2 [endoplasmic reticulum] → 120 H+[endoplasmic reticulum] + 120 phosphate [endoplasmic reticulum] + 120 ADP [endoplasmic reticulum] + KLMA_20612_OG_M1_M9_misfolding_acc [endoplasmic reticulum]. KLMA 20612 OG M1 M9 cycle accumulation sec acc kar2p complex, no gene assigned.
- 4 H2O[endoplasmic reticulum] + 4 ATP [endoplasmic reticulum] + KLMA_20626_OG_M1 [endoplasmic reticulum] → 4 H+[endoplasmic reticulum] + 4 phosphate [endoplasmic reticulum] + 4 ADP [endoplasmic reticulum] + KLMA_20626_OG_M1_misf [endoplasmic reticulum]. KLMA 20626 OG M1 ERAD misfold sec Kar2p complex, no gene assigned.
- 40 H2O[endoplasmic reticulum] + 40 ATP [endoplasmic reticulum] + KLMA_20626_OG_M1_misf2 [endoplasmic reticulum] → 40 H+[endoplasmic reticulum] + 40 phosphate [endoplasmic reticulum] + 40 ADP [endoplasmic reticulum] + KLMA_20626_OG_M1_misfolding_acc [endoplasmic reticulum]. KLMA 20626 OG M1 cycle accumulation sec acc kar2p complex, no gene assigned.
- H2O[endoplasmic reticulum] + GTP [endoplasmic reticulum] + KLMA_20626_OG_M1 [endoplasmic reticulum] → H+[endoplasmic reticulum] + GDP [endoplasmic reticulum] + phosphate [endoplasmic reticulum] + KLMA_20626_OG_M1_COP_coated [endoplasmic reticulum]. KLMA_20626_OG_M1_COPII_TransM_ERGL1B_sec_Sec12p_Sar1p_Sec23p_Sec24p_Bet1p_Bos1p_complex Pre budding complex forming for soluble proteins, no gene assigned.
- KLMA_20626_OG_M1_COP_coated [endoplasmic reticulum] → KLMA 20626 OG M1 COP coated [cytoplasm]. KLMA_20626_OG_M1_COPII_common_ERGLA_Sec12p_Sar1p_Sec23p_Sec24p_Erv29p COPII formation, no gene assigned.
- H2O [cytoplasm] + GTP [cytoplasm] + KLMA 20626 OG M1 COP coated [cytoplasm] → H+ [cytoplasm] + phosphate [cytoplasm] + GDP [cytoplasm] + KLMA 20626 OG M1[Golgi] [Golgi]. KLMA_20626_OG_M1_COPII_common_ERGLA_Ypt1p_Uso1p_bug1p_Bet3p_Bet5p_Trs20p_Trs23p_Trs31p_Trs33p COPII fusion, no gene assigned.
- 14 H2O[endoplasmic reticulum] + 14 ATP [endoplasmic reticulum] + KLMA_20638 [endoplasmic reticulum] → 14 H+[endoplasmic reticulum] + 14 phosphate [endoplasmic reticulum] + 14 ADP [endoplasmic reticulum] + KLMA_20638_misf [endoplasmic reticulum]. KLMA 20638 ERAD misfold sec Kar2p complex, no gene assigned.
- 140 H2O[endoplasmic reticulum] + 140 ATP [endoplasmic reticulum] + KLMA_20638_misf2 [endoplasmic reticulum] → 140 H+[endoplasmic reticulum] + 140 phosphate [endoplasmic reticulum] + 140 ADP [endoplasmic reticulum] + KLMA_20638_misfolding_acc [endoplasmic reticulum]. KLMA 20638 cycle accumulation sec acc kar2p complex, no gene assigned.
- H2O[endoplasmic reticulum] + GTP [endoplasmic reticulum] + KLMA_20638 [endoplasmic reticulum] → H+[endoplasmic reticulum] + GDP [endoplasmic reticulum] + phosphate [endoplasmic reticulum] + KLMA_20638_COP_coated [endoplasmic reticulum]. KLMA_20638_COPII_TransM_ERGL1B_sec_Sec12p_Sar1p_Sec23p_Sec24p_Bet1p_Bos1p_complex Pre budding complex forming for soluble proteins, no gene assigned.
- KLMA_20638_COP_coated [endoplasmic reticulum] → KLMA 20638 COP coated [cytoplasm]. KLMA_20638_COPII_common_ERGLA_Sec12p_Sar1p_Sec23p_Sec24p_Erv29p COPII formation, no gene assigned.
- H2O [cytoplasm] + GTP [cytoplasm] + KLMA 20638 COP coated [cytoplasm] → H+ [cytoplasm] + phosphate [cytoplasm] + GDP [cytoplasm] + KLMA_20638[Golgi] [Golgi]. KLMA_20638_COPII_common_ERGLA_Ypt1p_Uso1p_bug1p_Bet3p_Bet5p_Trs20p_Trs23p_Trs31p_Trs33p COPII fusion, no gene assigned.
- 8 H2O[endoplasmic reticulum] + KLMA_20644_G3M9 [endoplasmic reticulum] → 8 D-glucose[endoplasmic reticulum] + KLMA_20644_G2M9 [endoplasmic reticulum]. KLMA_20644_ERNG_FLI_NG_Cwh41p_complex ER Glycan trimming I, no gene assigned.
- 8 H2O[endoplasmic reticulum] + KLMA_20644_G2M9 [endoplasmic reticulum] → 8 D-glucose[endoplasmic reticulum] + KLMA_20644_G1M9 [endoplasmic reticulum]. KLMA_20644_ERNG_FLII_NG_Rot2p_complex ER Glycan trimming II, no gene assigned.
- 8 H2O[endoplasmic reticulum] + KLMA_20644_G1M9 [endoplasmic reticulum] → 8 D-glucose[endoplasmic reticulum] + KLMA_20644_M9 [endoplasmic reticulum]. KLMA_20644_ERNG_FLIII_NG_Rot2p_complex ER Glycan trimming III, no gene assigned.
- 8 H2O[endoplasmic reticulum] + KLMA_20644_M9 [endoplasmic reticulum] → 8 D-mannose [endoplasmic reticulum] + KLMA_20644_M8 [endoplasmic reticulum]. KLMA_20644_ERNG_FLIV_NG_Mns1p_complex ER demanosylation I, no gene assigned.
- H2O[endoplasmic reticulum] + GTP [endoplasmic reticulum] + KLMA_20644_M8 [endoplasmic reticulum] → H+[endoplasmic reticulum] + GDP [endoplasmic reticulum] + phosphate [endoplasmic reticulum] + KLMA_20644_M8_COP_coated [endoplasmic reticulum]. KLMA_20644_M8_COPII_TransM_ERGL1B_sec_Sec12p_Sar1p_Sec23p_Sec24p_Bet1p_Bos1p_complex Pre budding complex forming for soluble proteins, no gene assigned.
- KLMA_20644_M8_COP_coated [endoplasmic reticulum] → KLMA 20644 M8 COP coated [cytoplasm]. KLMA_20644_M8_COPII_common_ERGLA_Sec12p_Sar1p_Sec23p_Sec24p_Erv29p COPII formation, no gene assigned.
- H2O [cytoplasm] + GTP [cytoplasm] + KLMA 20644 M8 COP coated [cytoplasm] → H+ [cytoplasm] + phosphate [cytoplasm] + GDP [cytoplasm] + KLMA 20644 M8[Golgi] [Golgi]. KLMA_20644_M8_COPII_common_ERGLA_Ypt1p_Uso1p_bug1p_Bet3p_Bet5p_Trs20p_Trs23p_Trs31p_Trs33p COPII fusion, no gene assigned.
- 39 H2O[endoplasmic reticulum] + 39 ATP [endoplasmic reticulum] + KLMA_20644_M9 [endoplasmic reticulum] → 39 H+[endoplasmic reticulum] + 39 phosphate [endoplasmic reticulum] + 39 ADP [endoplasmic reticulum] + KLMA_20644_M9_misf [endoplasmic reticulum]. KLMA 20644 M9 ERAD misfold sec Kar2p complex, no gene assigned.
- 6-O-2-O-alpha-D-mannosyl-(1-2)-{alpha-D-mannosyl-2-O-((2-aminoethyl)phosphoryl)-(1-2)-alpha-D-mannosyl-(1-6)-2-O-((2-aminoethyl)phosphoryl)-alpha-D-mannosyl-(1-4)-alpha-D-glucosaminyl}-O-inositol-P-ceramide C (C26) [endoplasmic reticulum] + KLMA_40003 [endoplasmic reticulum] → H2O[endoplasmic reticulum] + KLMA_40003_GPI_G6 [endoplasmic reticulum]. KLMA_40003_GPI_GPI transfer using sugar and lipid dispatched from misfolded GPI protein_GPIR_complex, no gene assigned.
- 2 dolichyl D-mannosyl phosphate [endoplasmic reticulum] + KLMA_40003_GPI_G6 [endoplasmic reticulum] → 2 dolichyl phosphate[endoplasmic reticulum] + KLMA_40003_GPI_G6_OG_M1 [endoplasmic reticulum]. KLMA_40003_GPI_G6_OG_EROG_Pmt2p_Pmt5p_Pmt1p_Pmt6p_Pmt4p_Pmt3p_complex ER O-glycosylation, no gene assigned.
- 11 Glucose(3)Mannose(9)GlucoseNAc(2)-PP-dolichol [endoplasmic reticulum] + KLMA_40003_GPI_G6_OG_M1 [endoplasmic reticulum] → 11 dolichyl phosphate[endoplasmic reticulum] + KLMA_40003_GPI_G6_OG_M1_G3M9 [endoplasmic reticulum]. KLMA_40003_GPI_G6_OG_M1_ERNG_NG_OSTC_complex ER N-glycosylation, no gene assigned.
- 11 H2O[endoplasmic reticulum] + KLMA_40003_GPI_G6_OG_M1_G3M9 [endoplasmic reticulum] → 11 D-glucose[endoplasmic reticulum] + KLMA_40003_GPI_G6_OG_M1_G2M9 [endoplasmic reticulum]. KLMA_40003_GPI_G6_OG_M1_ERNG_FLI_NG_Cwh41p_complex ER Glycan trimming I, no gene assigned.
- 11 H2O[endoplasmic reticulum] + KLMA_40003_GPI_G6_OG_M1_G2M9 [endoplasmic reticulum] → 11 D-glucose[endoplasmic reticulum] + KLMA_40003_GPI_G6_OG_M1_G1M9 [endoplasmic reticulum]. KLMA_40003_GPI_G6_OG_M1_ERNG_FLII_NG_Rot2p_complex ER Glycan trimming II, no gene assigned.
- 11 H2O[endoplasmic reticulum] + KLMA_40003_GPI_G6_OG_M1_G1M9 [endoplasmic reticulum] → 11 D-glucose[endoplasmic reticulum] + KLMA_40003_GPI_G6_OG_M1_M9 [endoplasmic reticulum]. KLMA_40003_GPI_G6_OG_M1_ERNG_FLIII_NG_Rot2p_complex ER Glycan trimming III, no gene assigned.
- 11 H2O[endoplasmic reticulum] + KLMA_40003_GPI_G6_OG_M1_M9 [endoplasmic reticulum] → 11 D-mannose [endoplasmic reticulum] + KLMA_40003_GPI_G6_OG_M1_M8 [endoplasmic reticulum]. KLMA_40003_GPI_G6_OG_M1_ERNG_FLIV_NG_Mns1p_complex ER demanosylation I, no gene assigned.
- H2O[endoplasmic reticulum] + GTP [endoplasmic reticulum] + KLMA_40003_GPI_G6_OG_M1_M8 [endoplasmic reticulum] → H+[endoplasmic reticulum] + GDP [endoplasmic reticulum] + phosphate [endoplasmic reticulum] + KLMA_40003_GPI_G6_OG_M1_M8_GPI_G1_COP [endoplasmic reticulum]. KLMA_40003_GPI_G6_OG_M1_M8_COPII_GPI_ERGL1C_sec_Sec12p_Sar1p_Sec23p_Sec24p_Emp24p_Erp1p_Erp2p_Erv25p_Bos1p_Bet1p_complex Pre budding complex forming for GPI-anchored proteins, no gene assigned.
- KLMA_40003_GPI_G6_OG_M1_M8_GPI_G1_COP [endoplasmic reticulum] → KLMA 40003 GPI G6 OG M1 M8 GPI G2 COP [cytoplasm]. KLMA_40003_GPI_G6_OG_M1_M8_COPII_GPI_ERGLB_Sec13p_Sec31p_Sec16p_Sed4p_Sec5p_Sec17p COPII formation, no gene assigned.
- H2O [cytoplasm] + GTP [cytoplasm] + KLMA 40003 GPI G6 OG M1 M8 GPI G2 COP [cytoplasm] → H+ [cytoplasm] + phosphate [cytoplasm] + GDP [cytoplasm] + KLMA 40003 GPI G6 OG M1 M8[Golgi] [Golgi]. KLMA_40003_GPI_G6_OG_M1_M8_COPII_GPI_ERGLB_Ypt1p_Uso1p_bug1p_Bet3p_Bet5p_Trs20p_Trs23p_Trs31p_Trs33p COPII fusion, no gene assigned.
- 12 H2O[endoplasmic reticulum] + 12 ATP [endoplasmic reticulum] + KLMA_40003_GPI_G6_OG_M1_M9 [endoplasmic reticulum] → 12 H+[endoplasmic reticulum] + 12 phosphate [endoplasmic reticulum] + 12 ADP [endoplasmic reticulum] + KLMA_40003_GPI_G6_OG_M1_M9_misf [endoplasmic reticulum]. KLMA 40003 GPI G6 OG M1 M9 ERAD misfold sec Kar2p complex, no gene assigned.
- 8 H2O[endoplasmic reticulum] + KLMA_20644_M9_misf_G1 [endoplasmic reticulum] → 8 D-mannose [endoplasmic reticulum] + KLMA_20644_M9_misf_G2 [endoplasmic reticulum]. KLMA_20644_M9_ER demanosylation_s_ERAD3A_sec_Mns1p_complex, no gene assigned.
- 8 H2O[endoplasmic reticulum] + KLMA_20644_M9_misf_G2 [endoplasmic reticulum] → 8 D-mannose [endoplasmic reticulum] + KLMA_20644_M9_misf_G3 [endoplasmic reticulum]. KLMA_20644_M9_ERNG_FL_NG_Htm1p_Pdi1P complex ER demanosylation, no gene assigned.
- 390 H2O[endoplasmic reticulum] + 390 ATP [endoplasmic reticulum] + KLMA_20644_M9_misf2 [endoplasmic reticulum] → 390 H+[endoplasmic reticulum] + 390 phosphate [endoplasmic reticulum] + 390 ADP [endoplasmic reticulum] + KLMA_20644_M9_misfolding_acc [endoplasmic reticulum]. KLMA 20644 M9 cycle accumulation sec acc kar2p complex, no gene assigned.
- H2O[endoplasmic reticulum] + KLMA_20657_OG_M1_G3M9 [endoplasmic reticulum] → D-glucose[endoplasmic reticulum] + KLMA_20657_OG_M1_G2M9 [endoplasmic reticulum]. KLMA_20657_OG_M1_ERNG_FLI_NG_Cwh41p_complex ER Glycan trimming I, no gene assigned.
- H2O[endoplasmic reticulum] + KLMA_20657_OG_M1_G2M9 [endoplasmic reticulum] → D-glucose[endoplasmic reticulum] + KLMA_20657_OG_M1_G1M9 [endoplasmic reticulum]. KLMA_20657_OG_M1_ERNG_FLII_NG_Rot2p_complex ER Glycan trimming II, no gene assigned.
- H2O[endoplasmic reticulum] + KLMA_20657_OG_M1_G1M9 [endoplasmic reticulum] → D-glucose[endoplasmic reticulum] + KLMA_20657_OG_M1_M9 [endoplasmic reticulum]. KLMA_20657_OG_M1_ERNG_FLIII_NG_Rot2p_complex ER Glycan trimming III, no gene assigned.
- H2O[endoplasmic reticulum] + KLMA_20657_OG_M1_M9 [endoplasmic reticulum] → D-mannose [endoplasmic reticulum] + KLMA_20657_OG_M1_M8 [endoplasmic reticulum]. KLMA_20657_OG_M1_ERNG_FLIV_NG_Mns1p_complex ER demanosylation I, no gene assigned.
- H2O[endoplasmic reticulum] + GTP [endoplasmic reticulum] + KLMA_20657_OG_M1_M8 [endoplasmic reticulum] → H+[endoplasmic reticulum] + GDP [endoplasmic reticulum] + phosphate [endoplasmic reticulum] + KLMA_20657_OG_M1_M8_COP_coated [endoplasmic reticulum]. KLMA_20657_OG_M1_M8_COPII_TransM_ERGL1B_sec_Sec12p_Sar1p_Sec23p_Sec24p_Bet1p_Bos1p_complex Pre budding complex forming for soluble proteins, no gene assigned.
- KLMA_20657_OG_M1_M8_COP_coated [endoplasmic reticulum] → KLMA 20657 OG M1 M8 COP coated [cytoplasm]. KLMA_20657_OG_M1_M8_COPII_common_ERGLA_Sec12p_Sar1p_Sec23p_Sec24p_Erv29p COPII formation, no gene assigned.
- H2O [cytoplasm] + GTP [cytoplasm] + KLMA 20657 OG M1 M8 COP coated [cytoplasm] → H+ [cytoplasm] + phosphate [cytoplasm] + GDP [cytoplasm] + KLMA 20657 OG M1 M8[Golgi] [Golgi]. KLMA_20657_OG_M1_M8_COPII_common_ERGLA_Ypt1p_Uso1p_bug1p_Bet3p_Bet5p_Trs20p_Trs23p_Trs31p_Trs33p COPII fusion, no gene assigned.
- 21 H2O[endoplasmic reticulum] + 21 ATP [endoplasmic reticulum] + KLMA_20657_OG_M1_M9 [endoplasmic reticulum] → 21 H+[endoplasmic reticulum] + 21 phosphate [endoplasmic reticulum] + 21 ADP [endoplasmic reticulum] + KLMA_20657_OG_M1_M9_misf [endoplasmic reticulum]. KLMA 20657 OG M1 M9 ERAD misfold sec Kar2p complex, no gene assigned.
- H2O[endoplasmic reticulum] + KLMA_20657_OG_M1_M9_misf_G1 [endoplasmic reticulum] → D-mannose [endoplasmic reticulum] + KLMA_20657_OG_M1_M9_misf_G2 [endoplasmic reticulum]. KLMA_20657_OG_M1_M9_ER demanosylation_s_ERAD3A_sec_Mns1p_complex, no gene assigned.
- H2O[endoplasmic reticulum] + KLMA_20657_OG_M1_M9_misf_G2 [endoplasmic reticulum] → D-mannose [endoplasmic reticulum] + KLMA_20657_OG_M1_M9_misf_G3 [endoplasmic reticulum]. KLMA_20657_OG_M1_M9_ERNG_FL_NG_Htm1p_Pdi1P complex ER demanosylation, no gene assigned.
- 210 H2O[endoplasmic reticulum] + 210 ATP [endoplasmic reticulum] + KLMA_20657_OG_M1_M9_misf2 [endoplasmic reticulum] → 210 H+[endoplasmic reticulum] + 210 phosphate [endoplasmic reticulum] + 210 ADP [endoplasmic reticulum] + KLMA_20657_OG_M1_M9_misfolding_acc [endoplasmic reticulum]. KLMA 20657 OG M1 M9 cycle accumulation sec acc kar2p complex, no gene assigned.
- 2 H2O[endoplasmic reticulum] + KLMA_20687_OG_M1_G3M9 [endoplasmic reticulum] → 2 D-glucose[endoplasmic reticulum] + KLMA_20687_OG_M1_G2M9 [endoplasmic reticulum]. KLMA_20687_OG_M1_ERNG_FLI_NG_Cwh41p_complex ER Glycan trimming I, no gene assigned.
- 2 H2O[endoplasmic reticulum] + KLMA_20687_OG_M1_G2M9 [endoplasmic reticulum] → 2 D-glucose[endoplasmic reticulum] + KLMA_20687_OG_M1_G1M9 [endoplasmic reticulum]. KLMA_20687_OG_M1_ERNG_FLII_NG_Rot2p_complex ER Glycan trimming II, no gene assigned.
- 2 H2O[endoplasmic reticulum] + KLMA_20687_OG_M1_G1M9 [endoplasmic reticulum] → 2 D-glucose[endoplasmic reticulum] + KLMA_20687_OG_M1_M9 [endoplasmic reticulum]. KLMA_20687_OG_M1_ERNG_FLIII_NG_Rot2p_complex ER Glycan trimming III, no gene assigned.
- 2 H2O[endoplasmic reticulum] + KLMA_20687_OG_M1_M9 [endoplasmic reticulum] → 2 D-mannose [endoplasmic reticulum] + KLMA_20687_OG_M1_M8 [endoplasmic reticulum]. KLMA_20687_OG_M1_ERNG_FLIV_NG_Mns1p_complex ER demanosylation I, no gene assigned.
- H2O[endoplasmic reticulum] + GTP [endoplasmic reticulum] + KLMA_20687_OG_M1_M8 [endoplasmic reticulum] → H+[endoplasmic reticulum] + GDP [endoplasmic reticulum] + phosphate [endoplasmic reticulum] + KLMA_20687_OG_M1_M8_COP_coated [endoplasmic reticulum]. KLMA_20687_OG_M1_M8_COPII_TransM_ERGL1B_sec_Sec12p_Sar1p_Sec23p_Sec24p_Bet1p_Bos1p_complex Pre budding complex forming for soluble proteins, no gene assigned.
- KLMA_20687_OG_M1_M8_COP_coated [endoplasmic reticulum] → KLMA 20687 OG M1 M8 COP coated [cytoplasm]. KLMA_20687_OG_M1_M8_COPII_common_ERGLA_Sec12p_Sar1p_Sec23p_Sec24p_Erv29p COPII formation, no gene assigned.
- H2O [cytoplasm] + GTP [cytoplasm] + KLMA 20687 OG M1 M8 COP coated [cytoplasm] → H+ [cytoplasm] + phosphate [cytoplasm] + GDP [cytoplasm] + KLMA 20687 OG M1 M8[Golgi] [Golgi]. KLMA_20687_OG_M1_M8_COPII_common_ERGLA_Ypt1p_Uso1p_bug1p_Bet3p_Bet5p_Trs20p_Trs23p_Trs31p_Trs33p COPII fusion, no gene assigned.
- 10 H2O[endoplasmic reticulum] + 10 ATP [endoplasmic reticulum] + KLMA_20687_OG_M1_M9 [endoplasmic reticulum] → 10 H+[endoplasmic reticulum] + 10 phosphate [endoplasmic reticulum] + 10 ADP [endoplasmic reticulum] + KLMA_20687_OG_M1_M9_misf [endoplasmic reticulum]. KLMA 20687 OG M1 M9 ERAD misfold sec Kar2p complex, no gene assigned.
- 2 H2O[endoplasmic reticulum] + KLMA_20687_OG_M1_M9_misf_G1 [endoplasmic reticulum] → 2 D-mannose [endoplasmic reticulum] + KLMA_20687_OG_M1_M9_misf_G2 [endoplasmic reticulum]. KLMA_20687_OG_M1_M9_ER demanosylation_s_ERAD3A_sec_Mns1p_complex, no gene assigned.
- 2 H2O[endoplasmic reticulum] + KLMA_20687_OG_M1_M9_misf_G2 [endoplasmic reticulum] → 2 D-mannose [endoplasmic reticulum] + KLMA_20687_OG_M1_M9_misf_G3 [endoplasmic reticulum]. KLMA_20687_OG_M1_M9_ERNG_FL_NG_Htm1p_Pdi1P complex ER demanosylation, no gene assigned.
- 100 H2O[endoplasmic reticulum] + 100 ATP [endoplasmic reticulum] + KLMA_20687_OG_M1_M9_misf2 [endoplasmic reticulum] → 100 H+[endoplasmic reticulum] + 100 phosphate [endoplasmic reticulum] + 100 ADP [endoplasmic reticulum] + KLMA_20687_OG_M1_M9_misfolding_acc [endoplasmic reticulum]. KLMA 20687 OG M1 M9 cycle accumulation sec acc kar2p complex, no gene assigned.
- H2O[endoplasmic reticulum] + KLMA_20690_GPI_G2 [endoplasmic reticulum] → oleate [endoplasmic reticulum] + KLMA_20690_GPI_G3 [endoplasmic reticulum]. KLMA_20690_GPI_removal of the unsaturated acyl chain at the sn-2 position of diacylglycerol to form lyso-GPI_Per1p, no gene assigned.
- hexacosanoyl-CoA [endoplasmic reticulum] + KLMA_20690_GPI_G3 [endoplasmic reticulum] → H+[endoplasmic reticulum] + coenzyme A[endoplasmic reticulum] + KLMA_20690_GPI_G4 [endoplasmic reticulum]. KLMA_20690_GPI_C26 saturated acyl chain is transferred to the sn-2 position_Gup1p, no gene assigned.
- ceramide-3(C26) [endoplasmic reticulum] + KLMA_20690_GPI_G4 [endoplasmic reticulum] → 1,2-diacyl-sn-glycerol[endoplasmic reticulum] + KLMA_20690_GPI_G5 [endoplasmic reticulum]. KLMA_20690_GPI_the lipid moiety is further changed to ceramide consisting of PHS with a hydroxy-C26 fatty acid_Cwh43p_Gpi7p_Mcd4p_complex, no gene assigned.
- H2O[endoplasmic reticulum] + KLMA_20690_GPI_G5 [endoplasmic reticulum] → O-phosphoethanolamine [endoplasmic reticulum] + KLMA_20690_GPI_G6 [endoplasmic reticulum]. KLMA_20690_GPI_removes a PEtN on the second mannose_Ted1p, no gene assigned.
- 7 H2O[endoplasmic reticulum] + KLMA_20690_GPI_G6_OG_M1_M9_misf_G1 [endoplasmic reticulum] → 7 D-mannose [endoplasmic reticulum] + KLMA_20690_GPI_G6_OG_M1_M9_misf_G2 [endoplasmic reticulum]. KLMA_20690_GPI_G6_OG_M1_M9_ER demanosylation_s_ERAD3A_sec_Mns1p_complex, no gene assigned.
- 7 H2O[endoplasmic reticulum] + KLMA_20690_GPI_G6_OG_M1_M9_misf_G2 [endoplasmic reticulum] → 7 D-mannose [endoplasmic reticulum] + KLMA_20690_GPI_G6_OG_M1_M9_misf_G3 [endoplasmic reticulum]. KLMA_20690_GPI_G6_OG_M1_M9_ERNG_FL_NG_Htm1p_Pdi1P complex ER demanosylation, no gene assigned.
- H2O[endoplasmic reticulum] + KLMA_20690_GPI_G6_OG_M1_M9_misf_G3 [endoplasmic reticulum] → 6-O-2-O-alpha-D-mannosyl-(1-2)-{alpha-D-mannosyl-2-O-((2-aminoethyl)phosphoryl)-(1-2)-alpha-D-mannosyl-(1-6)-2-O-((2-aminoethyl)phosphoryl)-alpha-D-mannosyl-(1-4)-alpha-D-glucosaminyl}-O-inositol-P-ceramide C (C26) [endoplasmic reticulum] + KLMA_20690_GPI_G6_OG_M1_M9_misf_G4 [endoplasmic reticulum]. KLMA 20690 GPI G6 OG M1 M9 GPImisfoldII, no gene assigned.
- 6-O-2-O-alpha-D-mannosyl-(1-2)-{alpha-D-mannosyl-2-O-((2-aminoethyl)phosphoryl)-(1-2)-alpha-D-mannosyl-(1-6)-2-O-((2-aminoethyl)phosphoryl)-alpha-D-mannosyl-(1-4)-alpha-D-glucosaminyl}-O-inositol-P-ceramide C (C26) [endoplasmic reticulum] + KLMA_40070 [endoplasmic reticulum] → H2O[endoplasmic reticulum] + KLMA_40070_GPI_G6 [endoplasmic reticulum]. KLMA_40070_GPI_GPI transfer using sugar and lipid dispatched from misfolded GPI protein_GPIR_complex, no gene assigned.
- 4 Glucose(3)Mannose(9)GlucoseNAc(2)-PP-dolichol [endoplasmic reticulum] + KLMA_40070_GPI_G6 [endoplasmic reticulum] → 4 dolichyl phosphate[endoplasmic reticulum] + KLMA_40070_GPI_G6_G3M9 [endoplasmic reticulum]. KLMA_40070_GPI_G6_ERNG_NG_OSTC_complex ER N-glycosylation, no gene assigned.
- 4 H2O[endoplasmic reticulum] + KLMA_40070_GPI_G6_G3M9 [endoplasmic reticulum] → 4 D-glucose[endoplasmic reticulum] + KLMA_40070_GPI_G6_G2M9 [endoplasmic reticulum]. KLMA_40070_GPI_G6_ERNG_FLI_NG_Cwh41p_complex ER Glycan trimming I, no gene assigned.
- 4 H2O[endoplasmic reticulum] + KLMA_40070_GPI_G6_G2M9 [endoplasmic reticulum] → 4 D-glucose[endoplasmic reticulum] + KLMA_40070_GPI_G6_G1M9 [endoplasmic reticulum]. KLMA_40070_GPI_G6_ERNG_FLII_NG_Rot2p_complex ER Glycan trimming II, no gene assigned.